SRR9206496.asm1 (Gibbons-Lab/2021_microbiome_course_data): Amino acid metabolism: Valine, Leucine and Isoleucine biosynthesis
Organism: an organism or community that the file does not name
3 reactions and 3 genes.
The model file names no subsystems; reactions are grouped by the subsystem or pathway that their identifiers have in BiGG, VMH, KEGG or MetaCyc, so a group may be only a fragment of its pathway.

1. Acetolactate synthase (step 2)
   2-(alpha-Hydroxyethyl)thiamine diphosphate + Pyruvate → (S)-2-Acetolactate + Thiamine diphosphate  (cytosol)
   Genes: k141_159_243 or k141_35_30

2. Ketol-acid reductoisomerase
   (S)-2-Aceto-2-hydroxybutanoate → (R)-3-Hydroxy-3-methyl-2-oxopentanoate  (cytosol)
   Genes: k141_159_240

3. Ketol-acid reductoisomerase, (R)-2,3-Dihydroxy-3-methylpentanoate forming
   (R)-3-Hydroxy-3-methyl-2-oxopentanoate + H+ + NADPH → (R)-2,3-Dihydroxy-3-methylpentanoate + NADP+  (cytosol)
   Genes: k141_159_240

Genes: k141_159_243, k141_35_30, k141_159_240